Escherichia_15 (cgj-tang/MAMBO_MCMC_run): superpathway of chorismate metabolism
Organism: Escherichia coli MS 21-1
3 reactions and 3 genes.
The model file names no subsystems; reactions are grouped by the subsystem or pathway that their identifiers have in BiGG, VMH, KEGG or MetaCyc, so a group may be only a fragment of its pathway.

reaction | equation | compartment | EC | gene rule | PMID
GTP 7,8-8,9-dihydrolase | H2O + GTP → Formate + H+ + 7,8-Dihydroneopterin 3'-triphosphate | cytosol_0 | 3.5.4.16 | (fig|749527.3.peg.143) or (fig|749527.3.peg.3409) | -
ATP:2,3-dihydroxybenzoate adenylyltransferase | ATP + 2,3-Dihydroxybenzoate ⇌ PPi + (2,3-Dihydroxybenzoyl)adenylate | cytosol_0 | 2.7.7.58 | fig|749527.3.peg.4209 | -
1,4-dihydroxy-2-naphthoate octaprenyltransferase | 1-4-Dihydroxy-2-naphthoate + Farnesylfarnesylgeraniol → CO2 + PPi + 2-Demethylmenaquinol 8 | cytosol_0 | 2.5.1.74 | unknown gene | -